One subsystem of AGORA 1.03 Bacteroides pectinophilus ATCC 43243, a genome-scale metabolic model of Bacteroides pectinophilus ATCC 43243: 8 reactions and 15 genes.

- L-alanine <-> D-alanine in the cytosol. Alanine Racemase (EC 5.1.1.1), encoded by 483218.5.peg.2272.
- 2 D-alanine + ATP -> ADP + D-Alanyl-D-alanine + H+ + phosphate in the cytosol. D-alanine--D-alanine ligase (EC 6.3.2.4), encoded by 483218.5.peg.642.
- N(omega)-(L-Arginino)succinate <-> L-argininium(1+) + Fumarate in the cytosol. Argininosuccinate Lyase (EC 4.3.2.1), encoded by 483218.5.peg.1832 or 483218.5.peg.2105.
- L-aspartate(1-) + ATP + L-citrulline <-> AMP + N(omega)-(L-Arginino)succinate + H+ + Diphosphate in the cytosol. argininosuccinate synthase, reversible, encoded by 483218.5.peg.2093.
- L-aspartate(1-) + ATP + L-glutamine + H2O -> AMP + L-asparagine + L-glutamate(1-) + H+ + Diphosphate in the cytosol. Asparagine Synthase (Glutamine-Hydrolysing) (EC 6.3.5.4), encoded by 483218.5.peg.161 or 483218.5.peg.1766 or 483218.5.peg.2295.
- L-asparagine + H2O -> L-aspartate(1-) + Ammonium in the cytosol. L-Asparagine Amidohydrolase / Cyanoamino Acid Metabolism / Nitrogen Metabolism Ec:3.5.1.1 Ec:3.5.1.38, encoded by 483218.5.peg.825.
- L-aspartate(1-) -> Fumarate + Ammonium in the cytosol. L-aspartase (EC 4.3.1.1), encoded by 483218.5.peg.2934.
- 2-Oxoglutarate + L-aspartate(1-) <-> L-glutamate(1-) + Oxaloacetate in the cytosol. Aspartate Transaminase (EC 2.6.1.1), encoded by 483218.5.peg.1715 or 483218.5.peg.2009 or 483218.5.peg.2211 or 483218.5.peg.255 or 483218.5.peg.476.

Subsystem: Alanine and aspartate metabolism